Luo2022 - iLJ1162-genome-scale metabolic network Shewanella oneidensis MR-1 (matthew169169/aivc): Reactions with no subsystem (part 4 of 9)
Organism: Shewanella oneidensis MR-1
2286 reactions and 1150 genes.

498. 6-methyl-trans-oct-2-enoyl-ACP:NAD+ oxidoreductase (A-specific) (rxn05434_c0), EC 1.3.1.0
   NADH + H+ + 6-methyl-trans-oct-2-enoyl-ACP => NAD + 6-methyl-octanoyl-ACP  (cytosol)
   Genes: unknown gene

499. 6-methyl-octanoyl-ACP:malonyl-[acyl-carrier-protein] C-acyltransferase (decarboxylating) (rxn05367_c0_EXP_1), EC 2.3.1.0
   Malonyl-acyl-carrierprotein- + 6-methyl-octanoyl-ACP => CO2 + ACP + 8-methyl-3-oxo-decanoyl-ACP  (cytosol)
   Genes: G_SO_2901

500. 8-methyl-3-oxo-decanoyl-ACP:NADP+ oxidoreductase (rxn05368_c0_EXP_1), EC 1.1.1.0
   NADPH + H+ + 8-methyl-3-oxo-decanoyl-ACP => NADP + 8-methyl-3-hydroxy-decanoyl-ACP  (cytosol)
   Genes: G_SO_2776

501. 8_methyl_3_oxo_decanoyl_ACP_NADP_plus__oxidoreductase_c0 (reversible) (rxn05368_c0_REV_EXP_1), EC 1.1.1.0
   NADP + 8-methyl-3-hydroxy-decanoyl-ACP => NADPH + H+ + 8-methyl-3-oxo-decanoyl-ACP  (cytosol)
   Genes: G_SO_2776

502. 8-methyl-3-oxo-decanoyl-ACP:NADP+ oxidoreductase (rxn05368_c0_EXP_2), EC 1.1.1.0
   NADPH + H+ + 8-methyl-3-oxo-decanoyl-ACP => NADP + 8-methyl-3-hydroxy-decanoyl-ACP  (cytosol)
   Genes: G_SO_1683

503. 8_methyl_3_oxo_decanoyl_ACP_NADP_plus__oxidoreductase_c0 (reversible) (rxn05368_c0_REV_EXP_2), EC 1.1.1.0
   NADP + 8-methyl-3-hydroxy-decanoyl-ACP => NADPH + H+ + 8-methyl-3-oxo-decanoyl-ACP  (cytosol)
   Genes: G_SO_1683

504. 8-methyl-3-hydroxy-decanoyl-ACP hydro-lyase (rxn05369_c0), EC 4.2.1.0
   8-methyl-3-hydroxy-decanoyl-ACP => H2O + 8-methyl-trans-dec-2-enoyl-ACP  (cytosol)
   Genes: unknown gene

505. 8-methyl-trans-dec-2-enoyl-ACP:NAD+ oxidoreductase (A-specific) (rxn05435_c0), EC 1.3.1.0
   NADH + H+ + 8-methyl-trans-dec-2-enoyl-ACP => NAD + 8-methyl-decanoyl-ACP  (cytosol)
   Genes: unknown gene

506. 8-methyl-decanoyl-ACP:malonyl-[acyl-carrier-protein] C-acyltransferase (decarboxylating) (rxn05371_c0_EXP_1), EC 2.3.1.0
   Malonyl-acyl-carrierprotein- + 8-methyl-decanoyl-ACP => CO2 + ACP + 10-methyl-3-oxo-dodecanoyl-ACP  (cytosol)
   Genes: G_SO_2774 and G_SO_2901

507. 10-methyl-3-oxo-dodecanoyl-ACP:NADP+ oxidoreductase (rxn05372_c0_EXP_1), EC 1.1.1.0
   NADPH + H+ + 10-methyl-3-oxo-dodecanoyl-ACP => NADP + 10-methyl-3-hydroxy-dodecanoyl-ACP  (cytosol)
   Genes: G_SO_2776

508. 10_methyl_3_oxo_dodecanoyl_ACP_NADP_plus__oxidoreductase_c0 (reversible) (rxn05372_c0_REV_EXP_1), EC 1.1.1.0
   NADP + 10-methyl-3-hydroxy-dodecanoyl-ACP => NADPH + H+ + 10-methyl-3-oxo-dodecanoyl-ACP  (cytosol)
   Genes: G_SO_2776

509. 10-methyl-3-oxo-dodecanoyl-ACP:NADP+ oxidoreductase (rxn05372_c0_EXP_2), EC 1.1.1.0
   NADPH + H+ + 10-methyl-3-oxo-dodecanoyl-ACP => NADP + 10-methyl-3-hydroxy-dodecanoyl-ACP  (cytosol)
   Genes: G_SO_1683

510. 10_methyl_3_oxo_dodecanoyl_ACP_NADP_plus__oxidoreductase_c0 (reversible) (rxn05372_c0_REV_EXP_2), EC 1.1.1.0
   NADP + 10-methyl-3-hydroxy-dodecanoyl-ACP => NADPH + H+ + 10-methyl-3-oxo-dodecanoyl-ACP  (cytosol)
   Genes: G_SO_1683

511. 10-methyl-3-hydroxy-dodecanoyl-ACP hydro-lyase (rxn05373_c0), EC 4.2.1.0
   10-methyl-3-hydroxy-dodecanoyl-ACP => H2O + 10-methyl-trans-dodec-2-enoyl-ACP  (cytosol)
   Genes: unknown gene

512. 10-methyl-trans-dodec-2-enoyl-ACP:NADP+ oxidoreductase (A-specific) (rxn05374_c0), EC 1.3.1.0
   NADPH + H+ + 10-methyl-trans-dodec-2-enoyl-ACP => NADP + 10-methyl-dodecanoyl-ACP  (cytosol)
   Genes: unknown gene

513. 10-methyl-dodecanoyl-ACP:malonyl-[acyl-carrier-protein] C-acyltransferase (decarboxylating) (rxn05375_c0_EXP_1), EC 2.3.1.0
   Malonyl-acyl-carrierprotein- + 10-methyl-dodecanoyl-ACP => CO2 + ACP + 12-methyl-3-oxo-tetra-decanoyl-ACP  (cytosol)
   Genes: G_SO_2774 and G_SO_2778

514. 12-methyl-3-oxo-tetra-decanoyl-ACP:NADP+ oxidoreductase (rxn05376_c0_EXP_1), EC 1.1.1.0
   NADPH + H+ + 12-methyl-3-oxo-tetra-decanoyl-ACP => NADP + 12-methyl-3-hydroxy-tetra-decanoyl-ACP  (cytosol)
   Genes: G_SO_2776

515. 12_methyl_3_oxo_tetra_decanoyl_ACP_NADP_plus__oxidoreductase_c0 (reversible) (rxn05376_c0_REV_EXP_1), EC 1.1.1.0
   NADP + 12-methyl-3-hydroxy-tetra-decanoyl-ACP => NADPH + H+ + 12-methyl-3-oxo-tetra-decanoyl-ACP  (cytosol)
   Genes: G_SO_2776

516. 12-methyl-3-oxo-tetra-decanoyl-ACP:NADP+ oxidoreductase (rxn05376_c0_EXP_2), EC 1.1.1.0
   NADPH + H+ + 12-methyl-3-oxo-tetra-decanoyl-ACP => NADP + 12-methyl-3-hydroxy-tetra-decanoyl-ACP  (cytosol)
   Genes: G_SO_1683

517. 12_methyl_3_oxo_tetra_decanoyl_ACP_NADP_plus__oxidoreductase_c0 (reversible) (rxn05376_c0_REV_EXP_2), EC 1.1.1.0
   NADP + 12-methyl-3-hydroxy-tetra-decanoyl-ACP => NADPH + H+ + 12-methyl-3-oxo-tetra-decanoyl-ACP  (cytosol)
   Genes: G_SO_1683

518. 12-methyl-3-hydroxy-tetra-decanoyl-ACP hydro-lyase (rxn05377_c0), EC 4.2.1.0
   12-methyl-3-hydroxy-tetra-decanoyl-ACP => H2O + 12-methyl-trans-tetra-dec-2-enoyl-ACP  (cytosol)
   Genes: unknown gene

519. 12-methyl-trans-tetra-dec-2-enoyl-ACP:NAD+ oxidoreductase (A-specific) (rxn05437_c0), EC 1.3.1.0
   NADH + H+ + 12-methyl-trans-tetra-dec-2-enoyl-ACP => NAD + 12-methyl-tetra-decanoyl-ACP  (cytosol)
   Genes: unknown gene

520. 12-methyl-tetra-decanoyl-ACP:malonyl-[acyl-carrier-protein] C-acyltransferase (decarboxylating) (rxn05379_c0_EXP_2), EC 2.3.1.0
   Malonyl-acyl-carrierprotein- + 12-methyl-tetra-decanoyl-ACP => CO2 + ACP + 14-methyl-3-oxo-hexa-decanoyl-ACP  (cytosol)
   Genes: G_SO_2901

521. 14-methyl-3-oxo-hexa-decanoyl-ACP:NADP+ oxidoreductase (rxn05380_c0_EXP_1), EC 1.1.1.0
   NADPH + H+ + 14-methyl-3-oxo-hexa-decanoyl-ACP => NADP + 14-methyl-3-hydroxy-hexa-decanoyl-ACP  (cytosol)
   Genes: G_SO_2776

522. 14_methyl_3_oxo_hexa_decanoyl_ACP_NADP_plus__oxidoreductase_c0 (reversible) (rxn05380_c0_REV_EXP_1), EC 1.1.1.0
   NADP + 14-methyl-3-hydroxy-hexa-decanoyl-ACP => NADPH + H+ + 14-methyl-3-oxo-hexa-decanoyl-ACP  (cytosol)
   Genes: G_SO_2776

523. 14-methyl-3-oxo-hexa-decanoyl-ACP:NADP+ oxidoreductase (rxn05380_c0_EXP_2), EC 1.1.1.0
   NADPH + H+ + 14-methyl-3-oxo-hexa-decanoyl-ACP => NADP + 14-methyl-3-hydroxy-hexa-decanoyl-ACP  (cytosol)
   Genes: G_SO_1683

524. 14_methyl_3_oxo_hexa_decanoyl_ACP_NADP_plus__oxidoreductase_c0 (reversible) (rxn05380_c0_REV_EXP_2), EC 1.1.1.0
   NADP + 14-methyl-3-hydroxy-hexa-decanoyl-ACP => NADPH + H+ + 14-methyl-3-oxo-hexa-decanoyl-ACP  (cytosol)
   Genes: G_SO_1683

525. 14-methyl-3-hydroxy-hexa-decanoyl-ACP hydro-lyase (rxn05381_c0), EC 4.2.1.0
   14-methyl-3-hydroxy-hexa-decanoyl-ACP => H2O + 14-methyl-trans-hexa-dec-2-enoyl-ACP  (cytosol)
   Genes: unknown gene

526. 14-methyl-trans-hexa-dec-2-enoyl-ACP:NADP+ oxidoreductase (A-specific) (rxn05382_c0), EC 1.3.1.0
   NADPH + H+ + 14-methyl-trans-hexa-dec-2-enoyl-ACP => NADP + 14-methyl-hexa-decanoyl-ACP  (cytosol)
   Genes: unknown gene

527. 12-methyl-tetra-decanoyl-ACP:[acyl-carrier-protein] transferase (rxn05451_c0), EC 2.3.1.0
   CoA + 2 H+ + 12-methyl-tetra-decanoyl-ACP => fa4coa + ACP  (cytosol)
   Genes: G_SO_2777

528. 10-methyl-dodecanoyl-ACP:malonyl-[acyl-carrier-protein] C-acyltransferase (decarboxylating) (rxn05375_c0_EXP_2), EC 2.3.1.0
   Malonyl-acyl-carrierprotein- + 10-methyl-dodecanoyl-ACP => CO2 + ACP + 12-methyl-3-oxo-tetra-decanoyl-ACP  (cytosol)
   Genes: G_SO_2901

529. 8-methyl-decanoyl-ACP:malonyl-[acyl-carrier-protein] C-acyltransferase (decarboxylating) (rxn05371_c0_EXP_2), EC 2.3.1.0
   Malonyl-acyl-carrierprotein- + 8-methyl-decanoyl-ACP => CO2 + ACP + 10-methyl-3-oxo-dodecanoyl-ACP  (cytosol)
   Genes: G_SO_2778

530. 6-methyl-octanoyl-ACP:malonyl-[acyl-carrier-protein] C-acyltransferase (decarboxylating) (rxn05367_c0_EXP_2), EC 2.3.1.0
   Malonyl-acyl-carrierprotein- + 6-methyl-octanoyl-ACP => CO2 + ACP + 8-methyl-3-oxo-decanoyl-ACP  (cytosol)
   Genes: G_SO_2778 and G_SO_2774

531. 4-methyl-hexanoyl-ACP:malonyl-[acyl-carrier-protein] C-acyltransferase (decarboxylating) (rxn05363_c0_EXP_2), EC 2.3.1.0
   Malonyl-acyl-carrierprotein- + 4-methyl-hexanoyl-ACP => CO2 + ACP + 6-methyl-3-oxo-octanoyl-ACP  (cytosol)
   Genes: G_SO_2901

532. 4-methyl-3-oxo-hexanoyl-ACP:malonyl-[acyl-carrier-protein] C-acyltransferase (decarboxylating) (rxn05359_c0_EXP_2), EC 2.3.1.0
   Malonyl-acyl-carrierprotein- + 2-methylbutyryl-ACP => CO2 + ACP + 4-methyl-3-oxo-hexanoyl-ACP  (cytosol)
   Genes: G_SO_2901

533. 3-methylbutanoyl-ACP:malonyl-[acyl-carrier-protein] C-acyltransferase (decarboxylating) (rxn05384_c0_EXP_1), EC 2.3.1.0
   Malonyl-acyl-carrierprotein- + isovaleryl-ACP => CO2 + ACP + 5-methyl-3-oxo-hexanoyl-ACP  (cytosol)
   Genes: G_SO_2774 and G_SO_2901

534. 5-methyl-3-oxo-hexanoyl-ACP:NADP+ oxidoreductase (rxn05385_c0_EXP_1), EC 1.1.1.0
   NADPH + H+ + 5-methyl-3-oxo-hexanoyl-ACP => NADP + 5-methyl-3-hydroxy-hexanoyl-ACP  (cytosol)
   Genes: G_SO_1683

535. 5_methyl_3_oxo_hexanoyl_ACP_NADP_plus__oxidoreductase_c0 (reversible) (rxn05385_c0_REV_EXP_1), EC 1.1.1.0
   NADP + 5-methyl-3-hydroxy-hexanoyl-ACP => NADPH + H+ + 5-methyl-3-oxo-hexanoyl-ACP  (cytosol)
   Genes: G_SO_1683

536. 5-methyl-3-oxo-hexanoyl-ACP:NADP+ oxidoreductase (rxn05385_c0_EXP_2), EC 1.1.1.0
   NADPH + H+ + 5-methyl-3-oxo-hexanoyl-ACP => NADP + 5-methyl-3-hydroxy-hexanoyl-ACP  (cytosol)
   Genes: G_SO_2776

537. 5_methyl_3_oxo_hexanoyl_ACP_NADP_plus__oxidoreductase_c0 (reversible) (rxn05385_c0_REV_EXP_2), EC 1.1.1.0
   NADP + 5-methyl-3-hydroxy-hexanoyl-ACP => NADPH + H+ + 5-methyl-3-oxo-hexanoyl-ACP  (cytosol)
   Genes: G_SO_2776

538. 5-methyl-3-hydroxy-hexanoyl-ACP hydro-lyase (rxn05386_c0), EC 4.2.1.0
   5-methyl-3-hydroxy-hexanoyl-ACP => H2O + 5-methyl-trans-hex-2-enoyl-ACP  (cytosol)
   Genes: unknown gene

539. 5-methyl-trans-hex-2-enoyl-ACP:NADP+ oxidoreductase (A-specific) (rxn05387_c0), EC 1.3.1.0
   NADPH + H+ + 5-methyl-trans-hex-2-enoyl-ACP => NADP + 5-methyl-hexanoyl-ACP  (cytosol)
   Genes: unknown gene

540. 5-methyl-hexanoyl-ACP:malonyl-[acyl-carrier-protein] C-acyltransferase (decarboxylating) (rxn05388_c0_EXP_1), EC 2.3.1.0
   Malonyl-acyl-carrierprotein- + 5-methyl-hexanoyl-ACP => CO2 + ACP + 7-methyl-3-oxo-octanoyl-ACP  (cytosol)
   Genes: G_SO_2774 and G_SO_2778

541. 7-methyl-3-oxo-octanoyl-ACP:NADP+ oxidoreductase (rxn05389_c0_EXP_1), EC 1.1.1.0
   NADPH + H+ + 7-methyl-3-oxo-octanoyl-ACP => NADP + 7-methyl-3-hydroxy-octanoyl-ACP  (cytosol)
   Genes: G_SO_2776

542. 7_methyl_3_oxo_octanoyl_ACP_NADP_plus__oxidoreductase_c0 (reversible) (rxn05389_c0_REV_EXP_1), EC 1.1.1.0
   NADP + 7-methyl-3-hydroxy-octanoyl-ACP => NADPH + H+ + 7-methyl-3-oxo-octanoyl-ACP  (cytosol)
   Genes: G_SO_2776

543. 7-methyl-3-oxo-octanoyl-ACP:NADP+ oxidoreductase (rxn05389_c0_EXP_2), EC 1.1.1.0
   NADPH + H+ + 7-methyl-3-oxo-octanoyl-ACP => NADP + 7-methyl-3-hydroxy-octanoyl-ACP  (cytosol)
   Genes: G_SO_1683

544. 7_methyl_3_oxo_octanoyl_ACP_NADP_plus__oxidoreductase_c0 (reversible) (rxn05389_c0_REV_EXP_2), EC 1.1.1.0
   NADP + 7-methyl-3-hydroxy-octanoyl-ACP => NADPH + H+ + 7-methyl-3-oxo-octanoyl-ACP  (cytosol)
   Genes: G_SO_1683

545. 7-methyl-3-hydroxy-octanoyl-ACP hydro-lyase (rxn05390_c0), EC 4.2.1.0
   7-methyl-3-hydroxy-octanoyl-ACP => H2O + 7-methyl-trans-oct-2-enoyl-ACP  (cytosol)
   Genes: unknown gene

546. 7-methyl-trans-oct-2-enoyl-ACP:NADP+ oxidoreductase (A-specific) (rxn05391_c0), EC 1.3.1.0
   NADPH + H+ + 7-methyl-trans-oct-2-enoyl-ACP => NADP + 7-methyl-octanoyl-ACP  (cytosol)
   Genes: unknown gene

547. 7-methyl-octanoyl-ACP:malonyl-[acyl-carrier-protein] C-acyltransferase (decarboxylating) (rxn05392_c0_EXP_1), EC 2.3.1.0
   Malonyl-acyl-carrierprotein- + 7-methyl-octanoyl-ACP => CO2 + ACP + 9-methyl-3-oxo-decanoyl-ACP  (cytosol)
   Genes: G_SO_2774 and G_SO_2901

548. 9-methyl-3-oxo-decanoyl-ACP:NADP+ oxidoreductase (rxn05393_c0_EXP_1), EC 1.1.1.0
   NADPH + H+ + 9-methyl-3-oxo-decanoyl-ACP => NADP + 9-methyl-3-hydroxy-decanoyl-ACP  (cytosol)
   Genes: G_SO_1683

549. 9_methyl_3_oxo_decanoyl_ACP_NADP_plus__oxidoreductase_c0 (reversible) (rxn05393_c0_REV_EXP_1), EC 1.1.1.0
   NADP + 9-methyl-3-hydroxy-decanoyl-ACP => NADPH + H+ + 9-methyl-3-oxo-decanoyl-ACP  (cytosol)
   Genes: G_SO_1683

550. 9-methyl-3-oxo-decanoyl-ACP:NADP+ oxidoreductase (rxn05393_c0_EXP_2), EC 1.1.1.0
   NADPH + H+ + 9-methyl-3-oxo-decanoyl-ACP => NADP + 9-methyl-3-hydroxy-decanoyl-ACP  (cytosol)
   Genes: G_SO_2776

551. 9_methyl_3_oxo_decanoyl_ACP_NADP_plus__oxidoreductase_c0 (reversible) (rxn05393_c0_REV_EXP_2), EC 1.1.1.0
   NADP + 9-methyl-3-hydroxy-decanoyl-ACP => NADPH + H+ + 9-methyl-3-oxo-decanoyl-ACP  (cytosol)
   Genes: G_SO_2776

552. 9-methyl-3-hydroxy-decanoyl-ACP hydro-lyase (rxn05394_c0), EC 4.2.1.0
   9-methyl-3-hydroxy-decanoyl-ACP => H2O + 9-methyl-trans-dec-2-enoyl-ACP  (cytosol)
   Genes: unknown gene

553. 9-methyl-trans-dec-2-enoyl-ACP:NAD+ oxidoreductase (A-specific) (rxn05441_c0), EC 1.3.1.0
   NADH + H+ + 9-methyl-trans-dec-2-enoyl-ACP => NAD + 9-methyl-decanoyl-ACP  (cytosol)
   Genes: unknown gene

554. 9-methyl-decanoyl-ACP:malonyl-[acyl-carrier-protein] C-acyltransferase (decarboxylating) (rxn05396_c0_EXP_1), EC 2.3.1.0
   Malonyl-acyl-carrierprotein- + 9-methyl-decanoyl-ACP => CO2 + ACP + 11-methyl-3-oxo-dodecanoyl-ACP  (cytosol)
   Genes: G_SO_2778

555. 11-methyl-3-oxo-dodecanoyl-ACP:NADP+ oxidoreductase (rxn05397_c0_EXP_1), EC 1.1.1.0
   NADPH + H+ + 11-methyl-3-oxo-dodecanoyl-ACP => NADP + 11-methyl-3-hydroxy-dodecanoyl-ACP  (cytosol)
   Genes: G_SO_2776

556. 11_methyl_3_oxo_dodecanoyl_ACP_NADP_plus__oxidoreductase_c0 (reversible) (rxn05397_c0_REV_EXP_1), EC 1.1.1.0
   NADP + 11-methyl-3-hydroxy-dodecanoyl-ACP => NADPH + H+ + 11-methyl-3-oxo-dodecanoyl-ACP  (cytosol)
   Genes: G_SO_2776

557. 11-methyl-3-oxo-dodecanoyl-ACP:NADP+ oxidoreductase (rxn05397_c0_EXP_2), EC 1.1.1.0
   NADPH + H+ + 11-methyl-3-oxo-dodecanoyl-ACP => NADP + 11-methyl-3-hydroxy-dodecanoyl-ACP  (cytosol)
   Genes: G_SO_1683

558. 11_methyl_3_oxo_dodecanoyl_ACP_NADP_plus__oxidoreductase_c0 (reversible) (rxn05397_c0_REV_EXP_2), EC 1.1.1.0
   NADP + 11-methyl-3-hydroxy-dodecanoyl-ACP => NADPH + H+ + 11-methyl-3-oxo-dodecanoyl-ACP  (cytosol)
   Genes: G_SO_1683

559. 11-methyl-3-hydroxy-dodecanoyl-ACP hydro-lyase (rxn05398_c0), EC 4.2.1.0
   11-methyl-3-hydroxy-dodecanoyl-ACP => H2O + 11-methyl-trans-dodec-2-enoyl-ACP  (cytosol)
   Genes: unknown gene

560. 11-methyl-trans-dodec-2-enoyl-ACP:NAD+ oxidoreductase (A-specific) (rxn05442_c0), EC 1.3.1.0
   NADH + H+ + 11-methyl-trans-dodec-2-enoyl-ACP => NAD + 11-methyl-dodecanoyl-ACP  (cytosol)
   Genes: unknown gene

561. 11-methyl-dodecanoyl-ACP:malonyl-[acyl-carrier-protein] C-acyltransferase (decarboxylating) (rxn05400_c0_EXP_1), EC 2.3.1.0
   Malonyl-acyl-carrierprotein- + 11-methyl-dodecanoyl-ACP => CO2 + ACP + 13-methyl-3-oxo-tetra-decanoyl-ACP  (cytosol)
   Genes: G_SO_2901

562. 13-methyl-3-oxo-tetra-decanoyl-ACP:NADP+ oxidoreductase (rxn05401_c0_EXP_1), EC 1.1.1.0
   NADPH + H+ + 13-methyl-3-oxo-tetra-decanoyl-ACP => NADP + 13-methyl-3-hydroxy-tetra-decanoyl-ACP  (cytosol)
   Genes: G_SO_1683

563. 13_methyl_3_oxo_tetra_decanoyl_ACP_NADP_plus__oxidoreductase_c0 (reversible) (rxn05401_c0_REV_EXP_1), EC 1.1.1.0
   NADP + 13-methyl-3-hydroxy-tetra-decanoyl-ACP => NADPH + H+ + 13-methyl-3-oxo-tetra-decanoyl-ACP  (cytosol)
   Genes: G_SO_1683

564. 13-methyl-3-oxo-tetra-decanoyl-ACP:NADP+ oxidoreductase (rxn05401_c0_EXP_2), EC 1.1.1.0
   NADPH + H+ + 13-methyl-3-oxo-tetra-decanoyl-ACP => NADP + 13-methyl-3-hydroxy-tetra-decanoyl-ACP  (cytosol)
   Genes: G_SO_2776

565. 13_methyl_3_oxo_tetra_decanoyl_ACP_NADP_plus__oxidoreductase_c0 (reversible) (rxn05401_c0_REV_EXP_2), EC 1.1.1.0
   NADP + 13-methyl-3-hydroxy-tetra-decanoyl-ACP => NADPH + H+ + 13-methyl-3-oxo-tetra-decanoyl-ACP  (cytosol)
   Genes: G_SO_2776

566. 13-methyl-3-hydroxy-tetra-decanoyl-ACP hydro-lyase (rxn05402_c0), EC 4.2.1.0
   13-methyl-3-hydroxy-tetra-decanoyl-ACP => H2O + 13-methyl-trans-tetra-dec-2-enoyl-ACP  (cytosol)
   Genes: unknown gene

567. 13-methyl-trans-tetra-dec-2-enoyl-ACP:NAD+ oxidoreductase (A-specific) (rxn05443_c0), EC 1.3.1.0
   NADH + H+ + 13-methyl-trans-tetra-dec-2-enoyl-ACP => NAD + 13-methyl-tetra-decanoyl-ACP  (cytosol)
   Genes: unknown gene

568. 13-methyl-tetra-decanoyl-ACP:malonyl-[acyl-carrier-protein] C-acyltransferase (decarboxylating) (rxn05404_c0_EXP_2), EC 2.3.1.0
   Malonyl-acyl-carrierprotein- + 13-methyl-tetra-decanoyl-ACP => CO2 + ACP + 15-methyl-3-oxo-hexa-decanoyl-ACP  (cytosol)
   Genes: G_SO_2901 and G_SO_2774

569. 15-methyl-3-oxo-hexa-decanoyl-ACP:NADP+ oxidoreductase (rxn05405_c0_EXP_1), EC 1.1.1.0
   NADPH + H+ + 15-methyl-3-oxo-hexa-decanoyl-ACP => NADP + 15-methyl-3-hydroxy-hexa-decanoyl-ACP  (cytosol)
   Genes: G_SO_2776

570. 15_methyl_3_oxo_hexa_decanoyl_ACP_NADP_plus__oxidoreductase_c0 (reversible) (rxn05405_c0_REV_EXP_1), EC 1.1.1.0
   NADP + 15-methyl-3-hydroxy-hexa-decanoyl-ACP => NADPH + H+ + 15-methyl-3-oxo-hexa-decanoyl-ACP  (cytosol)
   Genes: G_SO_2776

571. 15-methyl-3-oxo-hexa-decanoyl-ACP:NADP+ oxidoreductase (rxn05405_c0_EXP_2), EC 1.1.1.0
   NADPH + H+ + 15-methyl-3-oxo-hexa-decanoyl-ACP => NADP + 15-methyl-3-hydroxy-hexa-decanoyl-ACP  (cytosol)
   Genes: G_SO_1683

572. 15_methyl_3_oxo_hexa_decanoyl_ACP_NADP_plus__oxidoreductase_c0 (reversible) (rxn05405_c0_REV_EXP_2), EC 1.1.1.0
   NADP + 15-methyl-3-hydroxy-hexa-decanoyl-ACP => NADPH + H+ + 15-methyl-3-oxo-hexa-decanoyl-ACP  (cytosol)
   Genes: G_SO_1683

573. 15-methyl-3-hydroxy-hexa-decanoyl-ACP hydro-lyase (rxn05406_c0), EC 4.2.1.0
   15-methyl-3-hydroxy-hexa-decanoyl-ACP => H2O + 15-methyl-trans-hexa-dec-2-enoyl-ACP  (cytosol)
   Genes: unknown gene

574. 15-methyl-trans-hexa-dec-2-enoyl-ACP:NAD+ oxidoreductase (A-specific) (rxn05444_c0), EC 1.3.1.0
   NADH + H+ + 15-methyl-trans-hexa-dec-2-enoyl-ACP => NAD + 15-methyl-hexa-decanoyl-ACP  (cytosol)
   Genes: unknown gene

575. 13-methyl-tetra-decanoyl-ACP:[acyl-carrier-protein] transferase (rxn05453_c0), EC 2.3.1.0
   CoA + 2 H+ + 13-methyl-tetra-decanoyl-ACP => fa3coa + ACP  (cytosol)
   Genes: G_SO_2777

576. 11-methyl-dodecanoyl-ACP:malonyl-[acyl-carrier-protein] C-acyltransferase (decarboxylating) (rxn05400_c0_EXP_2), EC 2.3.1.0
   Malonyl-acyl-carrierprotein- + 11-methyl-dodecanoyl-ACP => CO2 + ACP + 13-methyl-3-oxo-tetra-decanoyl-ACP  (cytosol)
   Genes: G_SO_2778 and G_SO_2774

577. 9-methyl-decanoyl-ACP:malonyl-[acyl-carrier-protein] C-acyltransferase (decarboxylating) (rxn05396_c0_EXP_2), EC 2.3.1.0
   Malonyl-acyl-carrierprotein- + 9-methyl-decanoyl-ACP => CO2 + ACP + 11-methyl-3-oxo-dodecanoyl-ACP  (cytosol)
   Genes: G_SO_2901 and G_SO_2774

578. 7-methyl-octanoyl-ACP:malonyl-[acyl-carrier-protein] C-acyltransferase (decarboxylating) (rxn05392_c0_EXP_2), EC 2.3.1.0
   Malonyl-acyl-carrierprotein- + 7-methyl-octanoyl-ACP => CO2 + ACP + 9-methyl-3-oxo-decanoyl-ACP  (cytosol)
   Genes: G_SO_2778

579. 5-methyl-hexanoyl-ACP:malonyl-[acyl-carrier-protein] C-acyltransferase (decarboxylating) (rxn05388_c0_EXP_2), EC 2.3.1.0
   Malonyl-acyl-carrierprotein- + 5-methyl-hexanoyl-ACP => CO2 + ACP + 7-methyl-3-oxo-octanoyl-ACP  (cytosol)
   Genes: G_SO_2901

580. 3-methylbutanoyl-ACP:malonyl-[acyl-carrier-protein] C-acyltransferase (decarboxylating) (rxn05384_c0_EXP_2), EC 2.3.1.0
   Malonyl-acyl-carrierprotein- + isovaleryl-ACP => CO2 + ACP + 5-methyl-3-oxo-hexanoyl-ACP  (cytosol)
   Genes: G_SO_2778

581. 2-methylpropionyl-ACP:malonyl-[acyl-carrier-protein] C-acyltransferase (decarboxylating) (rxn05409_c0_EXP_1), EC 2.3.1.0
   Malonyl-acyl-carrierprotein- + isobutyryl-ACP => CO2 + ACP + 4-methyl-3-oxo-pentanoyl-ACP  (cytosol)
   Genes: G_SO_2778

582. 4-methyl-3-oxo-pentanoyl-ACP:NADP+ oxidoreductase (rxn05410_c0_EXP_1), EC 1.1.1.0
   NADPH + H+ + 4-methyl-3-oxo-pentanoyl-ACP => NADP + 4-methyl-3-hydroxy-pentanoyl-ACP  (cytosol)
   Genes: G_SO_2776

583. 4_methyl_3_oxo_pentanoyl_ACP_NADP_plus__oxidoreductase_c0 (reversible) (rxn05410_c0_REV_EXP_1), EC 1.1.1.0
   NADP + 4-methyl-3-hydroxy-pentanoyl-ACP => NADPH + H+ + 4-methyl-3-oxo-pentanoyl-ACP  (cytosol)
   Genes: G_SO_2776

584. 4-methyl-3-oxo-pentanoyl-ACP:NADP+ oxidoreductase (rxn05410_c0_EXP_2), EC 1.1.1.0
   NADPH + H+ + 4-methyl-3-oxo-pentanoyl-ACP => NADP + 4-methyl-3-hydroxy-pentanoyl-ACP  (cytosol)
   Genes: G_SO_1683

585. 4_methyl_3_oxo_pentanoyl_ACP_NADP_plus__oxidoreductase_c0 (reversible) (rxn05410_c0_REV_EXP_2), EC 1.1.1.0
   NADP + 4-methyl-3-hydroxy-pentanoyl-ACP => NADPH + H+ + 4-methyl-3-oxo-pentanoyl-ACP  (cytosol)
   Genes: G_SO_1683

586. 2-methylpropionyl-ACP:malonyl-[acyl-carrier-protein] C-acyltransferase (decarboxylating) (rxn05409_c0_EXP_2), EC 2.3.1.0
   Malonyl-acyl-carrierprotein- + isobutyryl-ACP => CO2 + ACP + 4-methyl-3-oxo-pentanoyl-ACP  (cytosol)
   Genes: G_SO_2901 and G_SO_2774

587. 4-methyl-pentanoyl-ACP:malonyl-[acyl-carrier-protein] C-acyltransferase (decarboxylating) (rxn05413_c0_EXP_1), EC 2.3.1.0
   Malonyl-acyl-carrierprotein- + 4-methyl-pentanoyl-ACP => CO2 + ACP + 6-methyl-3-oxo-heptanoyl-ACP  (cytosol)
   Genes: G_SO_2774 and G_SO_2901

588. 6-methyl-3-oxo-heptanoyl-ACP:NADP+ oxidoreductase (rxn05414_c0_EXP_1), EC 1.1.1.0
   NADPH + H+ + 6-methyl-3-oxo-heptanoyl-ACP => NADP + 6-methyl-3-hydroxy-heptanoyl-ACP  (cytosol)
   Genes: G_SO_2776

589. 6_methyl_3_oxo_heptanoyl_ACP_NADP_plus__oxidoreductase_c0 (reversible) (rxn05414_c0_REV_EXP_1), EC 1.1.1.0
   NADP + 6-methyl-3-hydroxy-heptanoyl-ACP => NADPH + H+ + 6-methyl-3-oxo-heptanoyl-ACP  (cytosol)
   Genes: G_SO_2776

590. 6-methyl-3-oxo-heptanoyl-ACP:NADP+ oxidoreductase (rxn05414_c0_EXP_2), EC 1.1.1.0
   NADPH + H+ + 6-methyl-3-oxo-heptanoyl-ACP => NADP + 6-methyl-3-hydroxy-heptanoyl-ACP  (cytosol)
   Genes: G_SO_1683

591. 6_methyl_3_oxo_heptanoyl_ACP_NADP_plus__oxidoreductase_c0 (reversible) (rxn05414_c0_REV_EXP_2), EC 1.1.1.0
   NADP + 6-methyl-3-hydroxy-heptanoyl-ACP => NADPH + H+ + 6-methyl-3-oxo-heptanoyl-ACP  (cytosol)
   Genes: G_SO_1683

592. 4-methyl-pentanoyl-ACP:malonyl-[acyl-carrier-protein] C-acyltransferase (decarboxylating) (rxn05413_c0_EXP_2), EC 2.3.1.0
   Malonyl-acyl-carrierprotein- + 4-methyl-pentanoyl-ACP => CO2 + ACP + 6-methyl-3-oxo-heptanoyl-ACP  (cytosol)
   Genes: G_SO_2778

593. 6-methyl-heptanoyl-ACP:malonyl-[acyl-carrier-protein] C-acyltransferase (decarboxylating) (rxn05417_c0_EXP_1), EC 2.3.1.0
   Malonyl-acyl-carrierprotein- + 6-methyl-heptanoyl-ACP => CO2 + ACP + 8-methyl-3-oxo-nonanoyl-ACP  (cytosol)
   Genes: G_SO_2774 and G_SO_2901

594. 8-methyl-3-oxo-nonanoyl-ACP:NADP+ oxidoreductase (rxn05418_c0_EXP_1), EC 1.1.1.0
   NADPH + H+ + 8-methyl-3-oxo-nonanoyl-ACP => NADP + 8-methyl-3-hydroxy-nonanoyl-ACP  (cytosol)
   Genes: G_SO_2776

595. 8_methyl_3_oxo_nonanoyl_ACP_NADP_plus__oxidoreductase_c0 (reversible) (rxn05418_c0_REV_EXP_1), EC 1.1.1.0
   NADP + 8-methyl-3-hydroxy-nonanoyl-ACP => NADPH + H+ + 8-methyl-3-oxo-nonanoyl-ACP  (cytosol)
   Genes: G_SO_2776

596. 8-methyl-3-oxo-nonanoyl-ACP:NADP+ oxidoreductase (rxn05418_c0_EXP_2), EC 1.1.1.0
   NADPH + H+ + 8-methyl-3-oxo-nonanoyl-ACP => NADP + 8-methyl-3-hydroxy-nonanoyl-ACP  (cytosol)
   Genes: G_SO_1683

597. 8_methyl_3_oxo_nonanoyl_ACP_NADP_plus__oxidoreductase_c0 (reversible) (rxn05418_c0_REV_EXP_2), EC 1.1.1.0
   NADP + 8-methyl-3-hydroxy-nonanoyl-ACP => NADPH + H+ + 8-methyl-3-oxo-nonanoyl-ACP  (cytosol)
   Genes: G_SO_1683

598. 6-methyl-heptanoyl-ACP:malonyl-[acyl-carrier-protein] C-acyltransferase (decarboxylating) (rxn05417_c0_EXP_2), EC 2.3.1.0
   Malonyl-acyl-carrierprotein- + 6-methyl-heptanoyl-ACP => CO2 + ACP + 8-methyl-3-oxo-nonanoyl-ACP  (cytosol)
   Genes: G_SO_2778

599. 8-methyl-nonanoyl-ACP:malonyl-[acyl-carrier-protein] C-acyltransferase (decarboxylating) (rxn05421_c0_EXP_1), EC 2.3.1.0
   Malonyl-acyl-carrierprotein- + 8-methyl-nonanoyl-ACP => CO2 + ACP + 10-methyl-3-oxo-undecanoyl-ACP  (cytosol)
   Genes: G_SO_2774 and G_SO_2778

600. 10-methyl-3-oxo-undecanoyl-ACP:NADP+ oxidoreductase (rxn05422_c0_EXP_1), EC 1.1.1.0
   NADPH + H+ + 10-methyl-3-oxo-undecanoyl-ACP => NADP + 10-methyl-3-hydroxy-undecanoyl-ACP  (cytosol)
   Genes: G_SO_2776

601. 10_methyl_3_oxo_undecanoyl_ACP_NADP_plus__oxidoreductase_c0 (reversible) (rxn05422_c0_REV_EXP_1), EC 1.1.1.0
   NADP + 10-methyl-3-hydroxy-undecanoyl-ACP => NADPH + H+ + 10-methyl-3-oxo-undecanoyl-ACP  (cytosol)
   Genes: G_SO_2776

602. 10-methyl-3-oxo-undecanoyl-ACP:NADP+ oxidoreductase (rxn05422_c0_EXP_2), EC 1.1.1.0
   NADPH + H+ + 10-methyl-3-oxo-undecanoyl-ACP => NADP + 10-methyl-3-hydroxy-undecanoyl-ACP  (cytosol)
   Genes: G_SO_1683

603. 10_methyl_3_oxo_undecanoyl_ACP_NADP_plus__oxidoreductase_c0 (reversible) (rxn05422_c0_REV_EXP_2), EC 1.1.1.0
   NADP + 10-methyl-3-hydroxy-undecanoyl-ACP => NADPH + H+ + 10-methyl-3-oxo-undecanoyl-ACP  (cytosol)
   Genes: G_SO_1683

604. 8-methyl-nonanoyl-ACP:malonyl-[acyl-carrier-protein] C-acyltransferase (decarboxylating) (rxn05421_c0_EXP_2), EC 2.3.1.0
   Malonyl-acyl-carrierprotein- + 8-methyl-nonanoyl-ACP => CO2 + ACP + 10-methyl-3-oxo-undecanoyl-ACP  (cytosol)
   Genes: G_SO_2901

605. 10-methyl-undecanoyl-ACP:malonyl-[acyl-carrier-protein] C-acyltransferase (decarboxylating) (rxn05425_c0_EXP_1), EC 2.3.1.0
   Malonyl-acyl-carrierprotein- + 10-methyl-undecanoyl-ACP => CO2 + ACP + 12-methyl-3-oxo-tridecanoyl-ACP  (cytosol)
   Genes: G_SO_2774 and G_SO_2901

606. 12-methyl-3-oxo-tridecanoyl-ACP:NADP+ oxidoreductase (rxn05426_c0_EXP_1), EC 1.1.1.0
   NADPH + H+ + 12-methyl-3-oxo-tridecanoyl-ACP => NADP + 12-methyl-3-hydroxy-tridecanoyl-ACP  (cytosol)
   Genes: G_SO_1683

607. 12_methyl_3_oxo_tridecanoyl_ACP_NADP_plus__oxidoreductase_c0 (reversible) (rxn05426_c0_REV_EXP_1), EC 1.1.1.0
   NADP + 12-methyl-3-hydroxy-tridecanoyl-ACP => NADPH + H+ + 12-methyl-3-oxo-tridecanoyl-ACP  (cytosol)
   Genes: G_SO_1683

608. 12-methyl-3-oxo-tridecanoyl-ACP:NADP+ oxidoreductase (rxn05426_c0_EXP_2), EC 1.1.1.0
   NADPH + H+ + 12-methyl-3-oxo-tridecanoyl-ACP => NADP + 12-methyl-3-hydroxy-tridecanoyl-ACP  (cytosol)
   Genes: G_SO_2776

609. 12_methyl_3_oxo_tridecanoyl_ACP_NADP_plus__oxidoreductase_c0 (reversible) (rxn05426_c0_REV_EXP_2), EC 1.1.1.0
   NADP + 12-methyl-3-hydroxy-tridecanoyl-ACP => NADPH + H+ + 12-methyl-3-oxo-tridecanoyl-ACP  (cytosol)
   Genes: G_SO_2776

610. 10-methyl-undecanoyl-ACP:malonyl-[acyl-carrier-protein] C-acyltransferase (decarboxylating) (rxn05425_c0_EXP_2), EC 2.3.1.0
   Malonyl-acyl-carrierprotein- + 10-methyl-undecanoyl-ACP => CO2 + ACP + 12-methyl-3-oxo-tridecanoyl-ACP  (cytosol)
   Genes: G_SO_2778

611. 12-methyl-tridecanoyl-ACP:malonyl-[acyl-carrier-protein] C-acyltransferase (decarboxylating) (rxn05429_c0_EXP_2), EC 2.3.1.0
   Malonyl-acyl-carrierprotein- + 12-methyl-tridecanoyl-ACP => CO2 + ACP + 14-methyl-3-oxo-pentadecanoyl-ACP  (cytosol)
   Genes: G_SO_2778

612. 14-methyl-3-oxo-pentadecanoyl-ACP:NADP+ oxidoreductase (rxn05430_c0_EXP_1), EC 1.1.1.0
   NADPH + H+ + 14-methyl-3-oxo-pentadecanoyl-ACP => NADP + 14-methyl-3-hydroxy-pentadecanoyl-ACP  (cytosol)
   Genes: G_SO_2776

613. 14_methyl_3_oxo_pentadecanoyl_ACP_NADP_plus__oxidoreductase_c0 (reversible) (rxn05430_c0_REV_EXP_1), EC 1.1.1.0
   NADP + 14-methyl-3-hydroxy-pentadecanoyl-ACP => NADPH + H+ + 14-methyl-3-oxo-pentadecanoyl-ACP  (cytosol)
   Genes: G_SO_2776

614. 14-methyl-3-oxo-pentadecanoyl-ACP:NADP+ oxidoreductase (rxn05430_c0_EXP_2), EC 1.1.1.0
   NADPH + H+ + 14-methyl-3-oxo-pentadecanoyl-ACP => NADP + 14-methyl-3-hydroxy-pentadecanoyl-ACP  (cytosol)
   Genes: G_SO_1683

615. 14_methyl_3_oxo_pentadecanoyl_ACP_NADP_plus__oxidoreductase_c0 (reversible) (rxn05430_c0_REV_EXP_2), EC 1.1.1.0
   NADP + 14-methyl-3-hydroxy-pentadecanoyl-ACP => NADPH + H+ + 14-methyl-3-oxo-pentadecanoyl-ACP  (cytosol)
   Genes: G_SO_1683

616. 3-Oxooctodecanoyl-ACP:malonyl-[acyl-carrier-protein] C-acyltransferase (decarboxylating) (rxn05460_c0_EXP_1), EC 2.3.1.0
   hexadecanoyl-acp + Malonyl-acyl-carrierprotein- => CO2 + ACP + 3-Oxooctodecanoyl-ACP  (cytosol)
   Genes: G_SO_2778

617. 3-Hydroxyoctodecanoyl-ACP:NADP+ oxidoreductase (rxn05461_c0_EXP_1), EC 1.1.1.0
   NADPH + H+ + 3-Oxooctodecanoyl-ACP => NADP + 3-Hydroxyoctodecanoyl-ACP  (cytosol)
   Genes: G_SO_1683

618. 3_Hydroxyoctodecanoyl_ACP_NADP_plus__oxidoreductase_c0 (reversible) (rxn05461_c0_REV_EXP_1), EC 1.1.1.0
   NADP + 3-Hydroxyoctodecanoyl-ACP => NADPH + H+ + 3-Oxooctodecanoyl-ACP  (cytosol)
   Genes: G_SO_1683

619. 3-Hydroxyoctodecanoyl-ACP:NADP+ oxidoreductase (rxn05461_c0_EXP_2), EC 1.1.1.0
   NADPH + H+ + 3-Oxooctodecanoyl-ACP => NADP + 3-Hydroxyoctodecanoyl-ACP  (cytosol)
   Genes: G_SO_2776

620. 3_Hydroxyoctodecanoyl_ACP_NADP_plus__oxidoreductase_c0 (reversible) (rxn05461_c0_REV_EXP_2), EC 1.1.1.0
   NADP + 3-Hydroxyoctodecanoyl-ACP => NADPH + H+ + 3-Oxooctodecanoyl-ACP  (cytosol)
   Genes: G_SO_2776

621. 3-Oxooctodecanoyl-ACP:malonyl-[acyl-carrier-protein] C-acyltransferase (decarboxylating) (rxn05460_c0_EXP_2), EC 2.3.1.0
   hexadecanoyl-acp + Malonyl-acyl-carrierprotein- => CO2 + ACP + 3-Oxooctodecanoyl-ACP  (cytosol)
   Genes: G_SO_2901 and G_SO_2774

622. 1-tetradec-7-enoyl-sn-glycerol 3-phosphate O-acyltransferase (n-C14:1) (rxn08085_c0_EXP_1), EC 2.3.1.51
   H+ + Tetradecenoyl-ACP + 1-tetradec-7-enoyl-sn-glycerol 3-phosphate => ACP + 1,2-ditetradec-7-enoyl-sn-glycerol 3-phosphate  (cytosol)
   Genes: G_SO_0194

623. diacylglycerol_kinase_n_C14_1_c0 (reversible) (rxn08296_c0_REV), EC 2.7.1.107
   ADP + 1,2-ditetradec-7-enoyl-sn-glycerol 3-phosphate => ATP + 1,2-Diacyl-sn-glycerol ditetradec-7-enoyl  (cytosol)
   Genes: G_SO_2203

624. diacylglycerol kinase (n-C14:1) (rxn08296_c0), EC 2.7.1.107
   ATP + 1,2-Diacyl-sn-glycerol ditetradec-7-enoyl => ADP + 1,2-ditetradec-7-enoyl-sn-glycerol 3-phosphate  (cytosol)
   Genes: G_SO_2203

625. CDP-diacylglycerol synthetase (n-C14:1) (rxn08308_c0), EC 2.7.7.41
   CTP + 1,2-ditetradec-7-enoyl-sn-glycerol 3-phosphate => PPi + H+ + CDP-1,2-ditetradec-7-enoylglycerol  (cytosol)
   Genes: G_SO_1634

626. Phospholipase A1 (phosphatidate, n-C14:1) (periplasm) (rxn09125_c0), EC 3.1.1.32
   H2O + 1,2-ditetradec-7-enoyl-sn-glycerol 3-phosphate => H+ + tetradecenoate + 2-tetradec-7-enoyl-sn-glycerol 3-phosphate  (cytosol)
   Genes: 211586.77.peg.3526

627. Lysophospholipase L2 (2-acylglycerophosphotidate, n-C14:1) (rxn08819_c0), EC 3.1.1.5
   H2O + 2-tetradec-7-enoyl-sn-glycerol 3-phosphate => 2 H+ + Glycerol-3-phosphate + tetradecenoate  (cytosol)
   Genes: G_SO_4733

628. Phospholipase A2 (phosphatidate, n-C14:1) (periplasm) (rxn09146_c0), EC 3.1.1.4
   H2O + 1,2-ditetradec-7-enoyl-sn-glycerol 3-phosphate => H+ + tetradecenoate + 1-tetradec-7-enoyl-sn-glycerol 3-phosphate  (cytosol)
   Genes: 211586.77.peg.3526

629. 1-tetradec-7-enoyl-sn-glycerol 3-phosphate O-acyltransferase (n-C14:1) (rxn08085_c0_EXP_2), EC 2.3.1.51
   H+ + Tetradecenoyl-ACP + 1-tetradec-7-enoyl-sn-glycerol 3-phosphate => ACP + 1,2-ditetradec-7-enoyl-sn-glycerol 3-phosphate  (cytosol)
   Genes: G_SO_0567

630. 1-tetradec-7-enoyl-sn-glycerol 3-phosphate O-acyltransferase (n-C14:1) (rxn08085_c0_EXP_3), EC 2.3.1.51
   H+ + Tetradecenoyl-ACP + 1-tetradec-7-enoyl-sn-glycerol 3-phosphate => ACP + 1,2-ditetradec-7-enoyl-sn-glycerol 3-phosphate  (cytosol)
   Genes: G_SO_0347

631. Lysophospholipase L1 (2-acylglycerophosphotidate, n-C14:1) (periplasm) (rxn08798_c0), EC 3.1.1.5
   H2O + 1-tetradec-7-enoyl-sn-glycerol 3-phosphate => 2 H+ + Glycerol-3-phosphate + tetradecenoate  (cytosol)
   Genes: G_SO_4733

632. Phosphatidylserine syntase (n-C18:0) (rxn09210_c0_EXP_1), EC 2.7.8.8
   L-Serine + CDP-1,2-dioctadecanoylglycerol => CMP + 2 H+ + phosphatidylserine dioctadecanoyl  (cytosol)
   Genes: G_SO_3575

633. Phosphatidylserine decarboxylase (n-C18:0) (rxn09202_c0), EC 4.1.1.65
   2 H+ + phosphatidylserine dioctadecanoyl => CO2 + phosphatidylethanolamine dioctadecanoyl  (cytosol)
   Genes: G_SO_0590

634. Phospholipase A1 (phosphatidylethanolamine, n-C18:0) (periplasm) (rxn09135_c0), EC 3.1.1.32
   H2O + phosphatidylethanolamine dioctadecanoyl => H+ + ocdca + 2-Acyl-sn-glycero-3-phosphoethanolamine (n-C18:0)  (cytosol)
   Genes: 211586.77.peg.3526

635. Lysophospholipase L2 (2-acylglycerophosphoethanolamine, n-C18:0) (rxn08843_c0), EC 3.1.1.5
   H2O + 2-Acyl-sn-glycero-3-phosphoethanolamine (n-C18:0) => H+ + Glycerophosphoethanolamine + ocdca  (cytosol)
   Genes: G_SO_4733

636. Phospholipase A2 (phosphatidylethanolamine, n-C18:0) (periplasm) (rxn09156_c0), EC 3.1.1.4
   H2O + phosphatidylethanolamine dioctadecanoyl => 3 H+ + ocdca + L-2-Lysophosphatidylethanolamine  (cytosol)
   Genes: 211586.77.peg.3526

637. Phosphatidylserine syntase (n-C18:0) (rxn09210_c0_EXP_2), EC 2.7.8.8
   L-Serine + CDP-1,2-dioctadecanoylglycerol => CMP + 2 H+ + phosphatidylserine dioctadecanoyl  (cytosol)
   Genes: G_SO_2390

638. isohexadecanoyl-Phosphatidylglycerophosphate phosphohydrolase (rxn10270_c0_EXP_1), EC 3.1.3.27
   H2O + Diisohexadecanoylphosphatidylglycerophosphate => Phosphate + H+ + Diisohexadecanoylphosphatidylglycerol  (cytosol)
   Genes: G_SO_3463

639. isohexadecanoyl-Phosphatidylglycerophosphate phosphohydrolase (rxn10270_c0_EXP_2), EC 3.1.3.27
   H2O + Diisohexadecanoylphosphatidylglycerophosphate => Phosphate + H+ + Diisohexadecanoylphosphatidylglycerol  (cytosol)
   Genes: G_SO_4335

640. 12-methyl-tridecanoyl-ACP:[acyl-carrier-protein] transferase (rxn05455_c0), EC 2.3.1.0
   CoA + 2 H+ + 12-methyl-tridecanoyl-ACP => fa1coa + ACP  (cytosol)
   Genes: G_SO_2777

641. isoheptadecanoyl-Phosphatidylglycerophosphate phosphohydrolase (rxn10265_c0_EXP_1), EC 3.1.3.27
   H2O + Diisoheptadecanoylphosphatidylglycerophosphate => Phosphate + H+ + Diisoheptadecanoylphosphatidylglycerol  (cytosol)
   Genes: G_SO_3463

642. isoheptadecanoyl-Phosphatidylglycerophosphate phosphohydrolase (rxn10265_c0_EXP_2), EC 3.1.3.27
   H2O + Diisoheptadecanoylphosphatidylglycerophosphate => Phosphate + H+ + Diisoheptadecanoylphosphatidylglycerol  (cytosol)
   Genes: G_SO_4335

643. anteisoheptadecanoyl-Phosphatidylglycerophosphate phosphohydrolase (rxn10266_c0_EXP_1), EC 3.1.3.27
   H2O + Dianteisoheptadecanoylphosphatidylglycerophosphate => Phosphate + H+ + Dianteisoheptadecanoylphosphatidylglycerol  (cytosol)
   Genes: G_SO_3463

644. anteisoheptadecanoyl-Phosphatidylglycerophosphate phosphohydrolase (rxn10266_c0_EXP_2), EC 3.1.3.27
   H2O + Dianteisoheptadecanoylphosphatidylglycerophosphate => Phosphate + H+ + Dianteisoheptadecanoylphosphatidylglycerol  (cytosol)
   Genes: G_SO_4335

645. Lysophospholipase L1 (2-acylglycerophosphoglycerol, n-C18:0) (periplasm) (rxn08815_c0), EC 3.1.1.5
   H2O + 1-Acyl-sn-glycero-3-phosphoglycerol octadecanoyl => H+ + ocdca + Glycerophosphoglycerol  (cytosol)
   Genes: G_SO_4733

646. Lysophospholipase L2 (2-acylglycerophosphoglycerol, n-C18:0) (rxn08850_c0), EC 3.1.1.5
   H2O + 2-Acyl-sn-glycero-3-phosphoglycerol octadecanoyl => H+ + ocdca + Glycerophosphoglycerol  (cytosol)
   Genes: G_SO_4733

647. ATP:D-ribose-5-phosphate 1-phosphotransferase (rxn00771_c0), EC 2.7.1.18
   ATP + ribose-5-phosphate => ADP + H+ + Ribose 1,5-bisphosphate  (cytosol)
   Genes: G_SO_3140

648. L-Histidinol:NAD+ oxidoreductase (rxn00859_c0), EC 1.1.1.23
   H2O + 2 NAD + L-Histidinol => 2 NADH + 3 H+ + L-Histidine  (cytosol)
   Genes: G_SO_2073

649. 3-Phospho-D-glyceroyl phosphate phosphohydrolase (rxn01103_c0), EC 3.6.1.7
   H2O + 1,3-Bisphospho-D-glycerate => Phosphate + H+ + 3-Phosphoglycerate  (cytosol)
   Genes: G_SO_2253

650. D-Glycerate-2-phosphate phosphohydrolase (rxn01282_c0), EC 3.1.3.20
   H2O + 2-Phospho-D-glycerate => Phosphate + Glycerate  (cytosol)

651. Trimetaphosphate hydrolase (rxn01813_c0), EC 3.6.1.2
   H2O + Trimetaphosphate => H+ + Triphosphate  (cytosol)

652. Triphosphate phosphohydrolase (rxn00106_c0), EC 3.6.1.25
   H2O + Triphosphate => Phosphate + PPi + H+  (cytosol)
   Genes: G_SO_3769

653. adenylate kinase (Inorganic triphosphate) (rxn10052_c0), EC 2.7.4.3
   AMP + H+ + Triphosphate => ADP + PPi  (cytosol)
   Genes: G_SO_2018

654. D-O-Phosphoserine phosphohydrolase (rxn02046_c0), EC 3.1.3.3
   H2O + D-O-Phosphoserine => Phosphate + D-Serine  (cytosol)

655. rxn02260 (rxn02260_c0), EC 3.1.2.4, 6.2.1.-
   ATP + CoA + Hydracrylic acid => ADP + Phosphate + 3-Hydroxypropanoyl-CoA  (cytosol)
   Genes: G_SO_1681